AGORA2 Blautia nov ERR1022306: CoA synthesis
Organism: Blautia nov ERR1022306
10 reactions and 9 genes.

reaction | equation | compartment | EC | gene rule | PMID
acyl-carrier protein synthase | apoprotein + Coenzyme A => acyl carrier protein + proton + adenosine 3,5-bismonophosphate(4-) | cytosol | 2.7.8.7 | - | -
3-methyl-2-oxobutanoate hydroxymethyltransferase | 3-methyl-2-oxobutanoate + Water + 5,10-Methylenetetrahydrofolate => 2-Dehydropantoate + 5,6,7,8-Tetrahydrofolate | cytosol | 2.1.2.11 | - | -
2 dehydropantoate 2 reductase | 2-Dehydropantoate + proton + Nicotinamide adenine dinucleotide phosphate - reduced <=> Nicotinamide adenine dinucleotide phosphate + (R)-Pantoate | cytosol | 1.1.1.169 | ERR1022306.contigs.RAST.CDS.496 or (ERR1022306.contigs.RAST.CDS.3281 or ERR1022306.contigs.RAST.CDS.1152 or ERR1022306.contigs.RAST.CDS.1153) | -
pantothenate synthase | beta-alanine + ATP + (R)-Pantoate => AMP + proton + (R)-Pantothenate + Diphosphate | cytosol | 6.3.2.1 | ERR1022306.contigs.RAST.CDS.3137 | -
Pantothenate Kinase | ATP + (R)-Pantothenate => D-4-Phosphopantothenate + ADP + proton | cytosol | 2.7.1.33 | ERR1022306.contigs.RAST.CDS.1380 | -
Phosphopantothenate-Cysteine Ligase | D-4-Phosphopantothenate + ATP + L-cysteine => N-((R)-4-Phosphopantothenoyl)-L-cysteine + AMP + proton + Diphosphate | cytosol | 6.3.2.-, 6.3.2.5 | ERR1022306.contigs.RAST.CDS.1382 | -
Phosphopantothenoylcysteine Decarboxylase | N-((R)-4-Phosphopantothenoyl)-L-cysteine + proton => Carbon dioxide + Pantetheine 4-phosphate | cytosol | 4.1.1.36 | ERR1022306.contigs.RAST.CDS.1382 and ERR1022306.contigs.RAST.CDS.1382 | -
Phosphopantetheine Adenylyltransferase (Ec 2.7.7.3) | ATP + proton + Pantetheine 4-phosphate => Dephospho-CoA + Diphosphate | cytosol | - | ERR1022306.contigs.RAST.CDS.1266 | -
Dephospho Coenzyme A Kinase | ATP + Dephospho-CoA => ADP + Coenzyme A + proton | cytosol | 2.7.1.24 | ERR1022306.contigs.RAST.CDS.830 | -
(R)-4-Phosphopantothenate:L-Cysteine Ligase Ec:6.3.2.5 | D-4-Phosphopantothenate + CTP + L-cysteine => N-((R)-4-Phosphopantothenoyl)-L-cysteine + CMP + proton + Diphosphate | cytosol | 6.3.2.5 | ERR1022306.contigs.RAST.CDS.1382 | -

Genes: ERR1022306.contigs.RAST.CDS.830, ERR1022306.contigs.RAST.CDS.496, ERR1022306.contigs.RAST.CDS.3281, ERR1022306.contigs.RAST.CDS.1152, ERR1022306.contigs.RAST.CDS.1153, ERR1022306.contigs.RAST.CDS.3137, ERR1022306.contigs.RAST.CDS.1380, ERR1022306.contigs.RAST.CDS.1382, ERR1022306.contigs.RAST.CDS.1266